One subsystem of Microcystis_aeruginosa_PCC_9808_net_KBase_model (jackmeersman/ComputationalBiologyResearch), a genome-scale metabolic model of Microcystis aeruginosa PCC 9808: 4 reactions and 1 gene.
The model file names no subsystems; reactions are grouped by the subsystem or pathway that their identifiers have in BiGG, VMH, KEGG or MetaCyc, so a group may be only a fragment of its pathway.

1. sinapoyl aldehyde:NAD oxidoreductase, EC 1.2.1.68
   H2O + NAD + Sinapaldehyde <-> NADH + 2 H+ + Sinapate  (cytosol_0)
   Genes: kb|g.24955.CDS.2376

2. sinapoyl aldehyde:NADP oxidoreductase, EC 1.2.1.68
   H2O + NADP + Sinapaldehyde <-> NADPH + 2 H+ + Sinapate  (cytosol_0)
   Genes: kb|g.24955.CDS.2376

3. Coniferyl aldehyde:NAD oxidoreductase, EC 1.2.1.68
   H2O + NAD + Ferulaldehyde <-> NADH + 2 H+ + Ferulate  (cytosol_0)
   Genes: kb|g.24955.CDS.2376

4. Coniferyl aldehyde:NADP oxidoreductase, EC 1.2.1.68
   H2O + NADP + Ferulaldehyde <-> NADPH + 2 H+ + Ferulate  (cytosol_0)
   Genes: kb|g.24955.CDS.2376

Subsystem: Phenylpropanoid biosynthesis